Fatty acid synthesis in Mesorhizobium ciceri ca181
Subsystem of EMBL GEMs Mesorhizobium ciceri ca181, a genome-scale metabolic model of Mesorhizobium ciceri ca181. It holds 3 reactions and 4 genes.
The model file names no subsystems; reactions are grouped by the subsystem or pathway that their identifiers have in BiGG, VMH, KEGG or MetaCyc, so a group may be only a fragment of its pathway.

1. C180SN
   Acetoacetyl-ACP + 23 H+ + 7 Malonyl-[acyl-carrier protein] + 16 NADPH => 7 Acyl carrier protein + 7 CO2 + 8 H2O + 16 NADP+ + Octadecanoyl-ACP (n-C18:0ACP)  (cytosol)
   Genes: WP_029349369.1 and WP_029351831.1 and WP_029352760.1 and WP_029355574.1

2. Fatty acid biosynthesis (n-C20:0) (FASC200ACP)
   3 H+ + Malonyl-[acyl-carrier protein] + 2 NADPH + Octadecanoyl-ACP (n-C18:0ACP) => Acyl carrier protein + CO2 + H2O + 2 NADP+ + Eicosanoyl-ACP (n-C20:0)  (cytosol)

3. KAS HP2 (KAS_HP2)
   2 H+ + Malonyl-[acyl-carrier protein] + NADPH + Palmitoyl-ACP (n-C16:0ACP) => (R)-3-Hydroxyoctadecanoyl-[acyl-carrier protein] + Acyl carrier protein + CO2 + NADP+  (cytosol)
   Genes: WP_029349369.1 and WP_029351831.1 and WP_029352760.1 and WP_029355574.1

Genes: WP_029349369.1, WP_029351831.1, WP_029352760.1, WP_029355574.1